Roseburia_intestinalis_M50/1_SEED_model (LuisSoares/MMinte): Exchange and demand reactions
Organism: Roseburia intestinalis M50/1
99 reactions.

Boundary reactions, extracellular_0, both ways: H+; Fumarate; Galactose; Succinate; L-methionine R-oxide; Pb; Glycine; ARSENOBETAINE; L-alanylglycine; ala-L-Thr-L; ala-L-glu-L; Salicin; L-Proline; Na+; Cd2+; Cbl; GLUM; D-Fructose; H2O; L-Glutamate; Cu2+; L-Leucine; D-Mannitol; Cys-Gly; NH3; Fe2+; Maltose; Glycerol; Gly-Met; Phosphate; L-Methionine; ala-L-asp-L; Sucrose; L-Isoleucine; Melibiose; Dulcose; Taurine; Gly-Phe; Spermidine; Xylose; D-Methionine; N-Acetyl-D-glucosamine; L-Alanine; Gly-Cys; Ursin; Putrescine; Gly-Gln; Riboflavin; L-Arabinose; Amylotriose; Sorbitol; Vitamin B12r; D-Alanine; Mg; D-Mannose; Thyminose; Gly-Tyr; Sulfate; fe3; BET; Co2+; L-Methionine S-oxide; Hg2+; Ala-Leu; Nitrate; gly-asp-L; D-Glucose; TRHL; D-Ribose; gly-pro-L; H2S2O3; Maltohexaose; Gly-Leu; BIOT; K+; O2; Vitamin B12; Choline; gly-glu-L; L-Valine; Ala-Gln; Uracil; met-L-ala-L; gly-asn-L; Ala-His; CO2; L-Histidine; Guanosine; Thiamine phosphate; Folate; Heme; Cl-; Zn2+; Ca2+; Mn2+; L-Tryptophan.
Boundary reactions, cytosol_0, both ways: 4-5-dihydroxy-2-3-pentanedione; glycogen(n-1); Biomass.